lys_ana (SBRG/MetPath): Transport, Outer Membrane Porin (part 1 of 2)
Organism: Escherichia coli str. K-12 substr. MG1655
270 reactions and 7 genes.

1. (R)-Propane-1,2-diol transport via diffusion (extracellular to periplasm)
   (R)-Propane-1,2-diol [extracellular space] <=> (R)-Propane-1,2-diol [periplasm]
   Genes: phoE or ompF or ompN or ompC

2. (S)-Propane-1,2-diol transport via diffusion (extracellular to periplasm)
   (S)-Propane-1,2-diol [extracellular space] <=> (S)-Propane-1,2-diol [periplasm]
   Genes: phoE or ompF or ompN or ompC

3. 23cAMP transport via diffusion (extracellular to periplasm)
   2',3'-Cyclic AMP [extracellular space] <=> 2',3'-Cyclic AMP [periplasm]
   Genes: phoE or ompF or ompN or ompC

4. 23cCMP transport via diffusion (extracellular to periplasm)
   2',3'-Cyclic CMP [extracellular space] <=> 2',3'-Cyclic CMP [periplasm]
   Genes: phoE or ompF or ompN or ompC

5. 23cGMP transport via diffusion (extracellular to periplasm)
   2',3'-Cyclic GMP [extracellular space] <=> 2',3'-Cyclic GMP [periplasm]
   Genes: phoE or ompF or ompN or ompC

6. 23cUMP transport via diffusion (extracellular to periplasm)
   2',3'-Cyclic UMP [extracellular space] <=> 2',3'-Cyclic UMP [periplasm]
   Genes: phoE or ompF or ompN or ompC

7. 2,3-diaminopropionate transport via diffusion
   2,3-diaminopropionate [extracellular space] <=> 2,3-diaminopropionate [periplasm]
   Genes: phoE or ompF or ompN or ompC

8. Meso-2,6-Diaminoheptanedioate transport via diffusion (extracellular to periplasm)
   Meso-2,6-Diaminoheptanedioate [extracellular space] <=> Meso-2,6-Diaminoheptanedioate [periplasm]
   Genes: phoE or ompF or ompN or ompC

9. Dihydroxyphenylacetaldehyde transport via diffusion (extracellular to periplasm)
   3,4-Dihydroxyphenylacetaldehyde [extracellular space] <=> 3,4-Dihydroxyphenylacetaldehyde [periplasm]
   Genes: phoE or ompF or ompN or ompC

10. 3AMP transport via diffusion (extracellular to periplasm)
   3'-AMP [extracellular space] <=> 3'-AMP [periplasm]
   Genes: phoE or ompF or ompN or ompC

11. 3CMP transport via diffusion (extracellular to periplasm)
   3'-cmp [extracellular space] <=> 3'-cmp [periplasm]
   Genes: phoE or ompF or ompN or ompC

12. 3GMP transport via diffusion (extracellular to periplasm)
   3'-GMP [extracellular space] <=> 3'-GMP [periplasm]
   Genes: ompF or ompN or ompC or phoE

13. 3-hydroxypropionate transport via diffusion (extracellular to periplasm)
   3-Hydroxypropanoate [extracellular space] <=> 3-Hydroxypropanoate [periplasm]
   Genes: ompN or ompF or ompC or phoE

14. LalaDgluMdap (tripeptide) transport via diffusion (extracellular to periplasm)
   L-alanine-D-glutamate-meso-2,6-diaminoheptanedioate [extracellular space] <=> L-alanine-D-glutamate-meso-2,6-diaminoheptanedioate [periplasm]
   Genes: phoE or ompF or ompN or ompC

15. 3UMP transport via diffusion (extracellular to periplasm)
   3'-UMP [extracellular space] <=> 3'-UMP [periplasm]
   Genes: phoE or ompF or ompN or ompC

16. 4-hydroxyphenylacetaldehyde transport via diffusion (extracellular to periplasm)
   4-Hydroxyphenylacetaldehyde [extracellular space] <=> 4-Hydroxyphenylacetaldehyde [periplasm]
   Genes: phoE or ompF or ompN or ompC

17. LalaDgluMdapDala (pentapeptide) transport via diffusion (extracellular to periplasm)
   L-alanine-D-glutamate-meso-2,6-diaminoheptanedioate-D-alanine [extracellular space] <=> L-alanine-D-glutamate-meso-2,6-diaminoheptanedioate-D-alanine [periplasm]
   Genes: phoE or ompF or ompN or ompC

18. 5-Dehydro-D-gluconate transport via diffusion (extracellular to periplasm)
   5-Dehydro-D-gluconate [extracellular space] <=> 5-Dehydro-D-gluconate [periplasm]
   Genes: phoE or ompF or ompC or ompN

19. 5-Methylthio-D-ribose transport via proton diffusion (extracellular to periplasm)
   5-Methylthio-D-ribose [extracellular space] <=> 5-Methylthio-D-ribose [periplasm]
   Genes: ompN or ompF or ompC or phoE

20. 4-aminobutyrate transport via diffusion (extracellular to periplasm)
   4-Aminobutanoate [extracellular space] <=> 4-Aminobutanoate [periplasm]
   Genes: phoE or ompF or ompN or ompC

21. Acetoacetate transport via diffusion (extracellular to periplasm)
   Acetoacetate [extracellular space] <=> Acetoacetate [periplasm]
   Genes: phoE or ompF or ompN or ompC

22. Acetaldehyde transport via diffusion (extracellular to periplasm)
   Acetaldehyde [extracellular space] <=> Acetaldehyde [periplasm]
   Genes: phoE or ompF or ompN or ompC

23. N-acetyl-D-galactosamine 1-phosphate transport via diffusion (extracellular to periplasm)
   N-Acetyl-D-galactosamine 1-phosphate [extracellular space] <=> N-Acetyl-D-galactosamine 1-phosphate [periplasm]
   Genes: phoE or ompF or ompN or ompC

24. N-acetyl-D-galactosamine transport via diffusion (extracellular to periplasm)
   N-Acetyl-D-galactosamine [extracellular space] <=> N-Acetyl-D-galactosamine [periplasm]
   Genes: phoE or ompF or ompN or ompC

25. N-acetyl-D-glucosamine 1-phosphate transport via diffusion (extracellular to periplasm)
   N-Acetyl-D-glucosamine 1-phosphate [extracellular space] <=> N-Acetyl-D-glucosamine 1-phosphate [periplasm]
   Genes: phoE or ompF or ompN or ompC

26. N-Acetyl-D-glucosamine transport via diffusion (extracellular to periplasm)
   N-Acetyl-D-glucosamine [extracellular space] <=> N-Acetyl-D-glucosamine [periplasm]
   Genes: phoE or ompF or ompN or ompC

27. N-acetyl-D-mannosamine transport via diffusion (extracellular to periplasm)
   N-Acetyl-D-mannosamine [extracellular space] <=> N-Acetyl-D-mannosamine [periplasm]
   Genes: phoE or ompF or ompN or ompC

28. N-acetylmuramate transport via diffusion (extracellular to periplasm)
   N-Acetylmuramate [extracellular space] => N-Acetylmuramate [periplasm]
   Genes: phoE or ompF or ompN or ompC

29. O-Acetyl-L-serine transport via diffusion (extracellular to periplasm)
   O-Acetyl-L-serine [extracellular space] <=> O-Acetyl-L-serine [periplasm]
   Genes: ompN or ompC or phoE or ompF

30. Acetate transport via diffusion (extracellular to periplasm)
   Acetate [extracellular space] <=> Acetate [periplasm]
   Genes: phoE or ompF or ompN or ompC

31. Adenine transport via diffusion (extracellular to periplasm)
   Adenine [extracellular space] <=> Adenine [periplasm]
   Genes: phoE or ompF or ompN or ompC

32. Agmatine transport via diffusion (extracellular to periplasm)
   Agmatine [extracellular space] <=> Agmatine [periplasm]
   Genes: phoE or ompF or ompN or ompC

33. Alpha-ketoglutarate transport via diffusion (extracellular to periplasm)
   2-Oxoglutarate [extracellular space] <=> 2-Oxoglutarate [periplasm]
   Genes: phoE or ompF or ompN or ompC

34. D-alanyl-D-alanine (DalaDala) transport via diffusion (extracellular to periplasm)
   D-Alanyl-D-alanine [extracellular space] <=> D-Alanyl-D-alanine [periplasm]
   Genes: phoE or ompF or ompN or ompC

35. L-alanine transport via diffusion (extracellular to periplasm)
   L-Alanine [extracellular space] <=> L-Alanine [periplasm]
   Genes: phoE or ompF or ompN or ompC

36. Allantoin transport via diffusion (extracellular to periplasm)
   Allantoin [extracellular space] <=> Allantoin [periplasm]
   Genes: phoE or ompF or ompN or ompC

37. Allose transport via diffusion (extracellular to periplasm)
   D-Allose [extracellular space] <=> D-Allose [periplasm]
   Genes: phoE or ompF or ompN or ompC

38. AMP transport via diffusion (extracellular to periplasm)
   AMP [extracellular space] <=> AMP [periplasm]
   Genes: ompC or ompF or ompN or phoE

39. GlcNAc-anhMurNAc transport via diffusion (extracellular to periplasm)
   N-Acetyl-D-glucosamine(anhydrous)N-Acetylmuramic acid [extracellular space] <=> N-Acetyl-D-glucosamine(anhydrous)N-Acetylmuramic acid [periplasm]
   Genes: phoE or ompF or ompN or ompC

40. Arbutin transport via diffusion (extracellular to periplasm)
   Arbutin [extracellular space] => Arbutin [periplasm]
   Genes: ompC or ompN or phoE or ompF

41. L-arabinose transport via diffusion (extracellular to periplasm)
   L-Arabinose [extracellular space] <=> L-Arabinose [periplasm]
   Genes: phoE or ompF or ompN or ompC

42. L-arginine transport via diffusion (extracellular to periplasm)
   L-Arginine [extracellular space] <=> L-Arginine [periplasm]
   Genes: phoE or ompF or ompN or ompC

43. L-ascorbate transport via diffusion (extracellular to periplasm)
   L-Ascorbate [extracellular space] <=> L-Ascorbate [periplasm]
   Genes: phoE or ompF or ompN or ompC

44. L-asparagine transport via diffusion (extracellular to periplasm)
   L-Asparagine [extracellular space] <=> L-Asparagine [periplasm]
   Genes: phoE or ompF or ompN or ompC

45. Arsenite transport via diffusion (extracellular to periplasm)
   Arsenite [extracellular space] <=> Arsenite [periplasm]
   Genes: phoE or ompF or ompN or ompC

46. L-aspartate transport via diffusion (extracellular to periplasm)
   L-Aspartate [extracellular space] <=> L-Aspartate [periplasm]
   Genes: phoE or ompF or ompN or ompC

47. Beta-alanine transport via diffusion (extracellular to periplasm)
   Beta-Alanine [extracellular space] <=> Beta-Alanine [periplasm]
   Genes: phoE or ompF or ompN or ompC

48. Biotin transport via diffusion (extracellular to periplasm)
   Biotin [extracellular space] <=> Biotin [periplasm]
   Genes: ompC or ompN or phoE or ompF

49. Butanesulfonate transport via diffusion (extracellular to periplasm)
   Butanesulfonate [extracellular space] <=> Butanesulfonate [periplasm]
   Genes: phoE or ompF or ompN or ompC

50. Butyrate transport via diffusion (extracellular to periplasm)
   Butyrate (n-C4:0) [extracellular space] <=> Butyrate (n-C4:0) [periplasm]
   Genes: phoE or ompF or ompN or ompC

51. Calcium (Ca+2) transport via diffusion (extracellular to periplasm), EC 3.6.3.8
   Calcium [extracellular space] <=> Calcium [periplasm]
   Genes: phoE or ompF or ompN or ompC

52. Cadmium (Cd+2) transport via diffusion (extracellular to periplasm)
   Cadmium [extracellular space] <=> Cadmium [periplasm]
   Genes: phoE or ompF or ompN or ompC

53. L-Cysteinylglycine transport via diffusion (extracellular to periplasm)
   Cys-Gly [extracellular space] <=> Cys-Gly [periplasm]
   Genes: phoE or ompF or ompN or ompC

54. Choline transport via diffusion (extracellular to periplasm)
   Choline [extracellular space] <=> Choline [periplasm]
   Genes: phoE or ompF or ompN or ompC

55. Chitobiose transport via diffusion (extracellular to periplasm)
   N,N'-diacetylchitobiose [extracellular space] <=> N,N'-diacetylchitobiose [periplasm]
   Genes: ompC or ompF or ompN or phoE

56. Citrate transport via diffusion (extracellular to periplasm)
   Citrate [extracellular space] <=> Citrate [periplasm]
   Genes: phoE or ompF or ompN or ompC

57. Chloride (Cl-1) transport via diffusion (extracellular to periplasm)
   Chloride [extracellular space] <=> Chloride [periplasm]
   Genes: phoE or ompF or ompN or ompC

58. CMP transport via diffusion (extracellular to periplasm)
   CMP [extracellular space] <=> CMP [periplasm]
   Genes: phoE or ompF or ompN or ompC

59. Chloramphenicol transport via diffusion (extracellular to periplasm)
   Chloramphenicol [extracellular space] <=> Chloramphenicol [periplasm]
   Genes: ompN or ompC or ompF or phoE

60. CO2 transport via diffusion (extracellular to periplasm)
   CO2 [extracellular space] <=> CO2 [periplasm]
   Genes: phoE or ompF or ompN or ompC

61. Cobalt (Co+2) transport via diffusion (extracellular to periplasm)
   Co2+ [extracellular space] <=> Co2+ [periplasm]
   Genes: phoE or ompF or ompN or ompC

62. D-carnitine transport via diffusion (extracellular to periplasm)
   D-Carnitine [extracellular space] <=> D-Carnitine [periplasm]
   Genes: ompN or ompC or ompF or phoE

63. L-carnitine transport via diffusion (extracellular to periplasm)
   L-Carnitine [extracellular space] <=> L-Carnitine [periplasm]
   Genes: phoE or ompF or ompN or ompC

64. Cytosine transport via diffusion (extracellular to periplasm)
   Cytosine [extracellular space] <=> Cytosine [periplasm]
   Genes: phoE or ompF or ompN or ompC

65. Copper (Cu+2) transport via diffusion (extracellular to periplasm)
   Cu2+ [extracellular space] <=> Cu2+ [periplasm]
   Genes: ompC or phoE or ompF or ompN

66. Copper (Cu+1) transport via diffusion (extracellular to periplasm)
   Cu+ [extracellular space] <=> Cu+ [periplasm]
   Genes: phoE or ompF or ompN or ompC

67. Cyanide transport via diffusion (extracellular to periplasm)
   Hydrogen cyanide [extracellular space] <=> Hydrogen cyanide [periplasm]
   Genes: phoE or ompF or ompN or ompC

68. Cyanate transport via diffusion (extracellular to periplasm)
   Cyanate [extracellular space] <=> Cyanate [periplasm]
   Genes: phoE or ompF or ompN or ompC

69. D-cysteine transport via diffusion (extracellular to periplasm)
   D-Cysteine [extracellular space] <=> D-Cysteine [periplasm]
   Genes: phoE or ompF or ompN or ompC

70. L-cysteine transport via diffusion (extracellular to periplasm)
   L-Cysteine [extracellular space] <=> L-Cysteine [periplasm]
   Genes: phoE or ompF or ompN or ompC

71. Cytidine transport via diffusion (extracellular to periplasm)
   Cytidine [extracellular space] <=> Cytidine [periplasm]
   Genes: phoE or ompF or ompN or ompC

72. D-lactate transport via diffusion (extracellular to periplasm)
   D-Lactate [extracellular space] <=> D-Lactate [periplasm]
   Genes: phoE or ompF or ompN or ompC

73. D-Alanine transport via diffusion (extracellular to periplasm)
   D-Alanine [extracellular space] <=> D-Alanine [periplasm]
   Genes: phoE or ompF or ompN or ompC

74. DAMP transport via diffusion (extracellular to periplasm)
   DAMP [extracellular space] <=> DAMP [periplasm]
   Genes: phoE or ompF or ompN or ompC

75. 1,5-Diaminopentane transport via diffusion (extracellular to periplasm)
   1,5-Diaminopentane [extracellular space] <=> 1,5-Diaminopentane [periplasm]
   Genes: phoE or ompF or ompN or ompC

76. Decanoate transport via diffusion (extracellular to periplasm)
   Decanoate (n-C10:0) [extracellular space] <=> Decanoate (n-C10:0) [periplasm]
   Genes: phoE or ompF or ompN or ompC

77. DCMP transport via diffusion (extracellular to periplasm)
   DCMP [extracellular space] <=> DCMP [periplasm]
   Genes: phoE or ompF or ompN or ompC

78. 2-dehydro-3-deoxy-D-gluconate transport via diffusion (extracellular to periplasm)
   2-Dehydro-3-deoxy-D-gluconate [extracellular space] <=> 2-Dehydro-3-deoxy-D-gluconate [periplasm]
   Genes: ompF or ompN or ompC or phoE

79. DGMP transport via diffusion (extracellular to periplasm)
   DGMP [extracellular space] <=> DGMP [periplasm]
   Genes: phoE or ompF or ompN or ompC

80. Deoxyguanosine transport via diffusion (extracellular to periplasm)
   Deoxyguanosine [extracellular space] <=> Deoxyguanosine [periplasm]
   Genes: phoE or ompF or ompN or ompC

81. Dihydroxyacetone transport via diffusion (extracellular to periplasm)
   Dihydroxyacetone [extracellular space] <=> Dihydroxyacetone [periplasm]
   Genes: phoE or ompF or ompN or ompC

82. DIMP transport via diffusion (extracellular to periplasm)
   DIMP [extracellular space] <=> DIMP [periplasm]
   Genes: phoE or ompF or ompN or ompC

83. Deoxyinosine transport via diffusion (extracellular to periplasm)
   Deoxyinosine [extracellular space] <=> Deoxyinosine [periplasm]
   Genes: phoE or ompF or ompN or ompC

84. Dimethyl sulfoxide transport via diffusion (extracellular to periplasm)
   Dimethyl sulfoxide [extracellular space] <=> Dimethyl sulfoxide [periplasm]
   Genes: phoE or ompF or ompN or ompC

85. Dimethyl sulfide transport via diffusion (extracellular to periplasm)
   Dimethyl sulfide [extracellular space] <=> Dimethyl sulfide [periplasm]
   Genes: phoE or ompF or ompN or ompC

86. Dopamine transport via diffusion (extracellular to periplasm)
   Dopamine [extracellular space] <=> Dopamine [periplasm]
   Genes: phoE or ompF or ompN or ompC

87. Doxorubicin transport via diffusion (extracellular to periplasm)
   Doxorubicin [extracellular space] <=> Doxorubicin [periplasm]
   Genes: ompN or ompC or ompF or phoE

88. D-serine transport via diffusion (extracellular to periplasm)
   D-Serine [extracellular space] <=> D-Serine [periplasm]
   Genes: phoE or ompF or ompN or ompC

89. DTMP transport via diffusion (extracellular to periplasm)
   DTMP [extracellular space] <=> DTMP [periplasm]
   Genes: phoE or ompF or ompN or ompC

90. DUMP transport via diffusion (extracellular to periplasm)
   DUMP [extracellular space] <=> DUMP [periplasm]
   Genes: phoE or ompF or ompN or ompC

91. Ethanolamine transport via diffusion (extracellular)
   Ethanolamine [extracellular space] <=> Ethanolamine [periplasm]
   Genes: phoE or ompF or ompN or ompC

92. Ethanesulfonate transport via diffusion (extracellular to periplasm)
   Ethanesulfonate [extracellular space] <=> Ethanesulfonate [periplasm]
   Genes: phoE or ompF or ompN or ompC

93. Ethanol transport via diffusion (extracellular to periplasm)
   Ethanol [extracellular space] <=> Ethanol [periplasm]
   Genes: phoE or ompF or ompN or ompC

94. Fructose 6-phosphate transport via diffusion (extracellular to periplasm)
   D-Fructose 6-phosphate [extracellular space] <=> D-Fructose 6-phosphate [periplasm]
   Genes: phoE or ompF or ompN or ompC

95. Formaldehyde transport via diffusion (extracellular to periplasm)
   Formaldehyde [extracellular space] <=> Formaldehyde [periplasm]
   Genes: phoE or ompF or ompN or ompC

96. Iron (II) transport via diffusion (extracellular to periplasm)
   Fe2+ [extracellular space] <=> Fe2+ [periplasm]
   Genes: phoE or ompF or ompN or ompC

97. Iron (III) transport via diffusion (extracellular to periplasm)
   Fe3+ [extracellular space] <=> Fe3+ [periplasm]
   Genes: phoE or ompF or ompN or ompC

98. Formate transport via diffusion (extracellular to periplasm)
   Formate [extracellular space] <=> Formate [periplasm]
   Genes: phoE or ompF or ompN or ompC

99. Fructoselysine transporter via diffusion (extracellular)
   Fructoselysine [extracellular space] <=> Fructoselysine [periplasm]
   Genes: phoE or ompF or ompN or ompC

100. D-fructuronate transport via diffusion (extracellular)
   D-Fructuronate [extracellular space] <=> D-Fructuronate [periplasm]
   Genes: phoE or ompF or ompN or ompC

101. D-fructose transport via diffusion (extracellular to periplasm)
   D-Fructose [extracellular space] <=> D-Fructose [periplasm]
   Genes: phoE or ompF or ompN or ompC

102. L-fucose transport via diffusion (extracellular to periplasm)
   L-Fucose [extracellular space] <=> L-Fucose [periplasm]
   Genes: phoE or ompF or ompN or ompC

103. Fumarate transport via diffusion (extracellular to periplasm)
   Fumarate [extracellular space] <=> Fumarate [periplasm]
   Genes: phoE or ompF or ompN or ompC

104. Fusidic acid transport via diffusion (extracellular to periplasm)
   Fusidic acid [extracellular space] <=> Fusidic acid [periplasm]
   Genes: ompN or ompC or ompF or phoE

105. D-glucose 1-phosphate transport via diffusion
   D-Glucose 1-phosphate [extracellular space] <=> D-Glucose 1-phosphate [periplasm]
   Genes: phoE or ompF or ompN or ompC

106. Glycero-3-phosphocholine transport via diffusion (extracellular to periplasm)
   Sn-Glycero-3-phosphocholine [extracellular space] <=> Sn-Glycero-3-phosphocholine [periplasm]
   Genes: phoE or ompF or ompN or ompC

107. Glycero-3-phosphoethanolamine transport via diffusion (extracellular to periplasm)
   Sn-Glycero-3-phosphoethanolamine [extracellular space] <=> Sn-Glycero-3-phosphoethanolamine [periplasm]
   Genes: ompF or ompN or ompC or phoE

108. Glycerophoglycerol transport via diffusion (extracellular to periplasm)
   Glycerophosphoglycerol [extracellular space] <=> Glycerophosphoglycerol [periplasm]
   Genes: phoE or ompF or ompN or ompC

109. Glycero-3-phospho-1-inositol transport via diffusion (extracellular to periplasm)
   Sn-Glycero-3-phospho-1-inositol [extracellular space] <=> Sn-Glycero-3-phospho-1-inositol [periplasm]
   Genes: phoE or ompF or ompN or ompC

110. Glycerophosphserine transport via diffusion (extracellular to periplasm)
   Glycerophosphoserine [extracellular space] <=> Glycerophosphoserine [periplasm]
   Genes: phoE or ompF or ompN or ompC

111. Glucose 6-phosphate transport via diffusion (extracellular to periplasm)
   D-Glucose 6-phosphate [extracellular space] <=> D-Glucose 6-phosphate [periplasm]
   Genes: phoE or ompF or ompN or ompC

112. D-galactose 1-phosphate transport via diffusion (extracellular to periplasm)
   Alpha-D-Galactose 1-phosphate [extracellular space] <=> Alpha-D-Galactose 1-phosphate [periplasm]
   Genes: phoE or ompF or ompN or ompC

113. Beta D-galactose transport via diffusion (extracellular to periplasm)
   Beta D-Galactose [extracellular space] <=> Beta D-Galactose [periplasm]
   Genes: phoE or ompF or ompN or ompC

114. L-galactonate transport via diffusion (extracellular to periplasm)
   L-Galactonate [extracellular space] <=> L-Galactonate [periplasm]
   Genes: ompC or ompN or ompF or phoE

115. D-galactonate transport via diffusion (extracellular to periplasm)
   D-Galactonate [extracellular space] <=> D-Galactonate [periplasm]
   Genes: phoE or ompF or ompN or ompC

116. D-galactarte transport via diffusion (extracellular to periplasm)
   D-Galactarate [extracellular space] <=> D-Galactarate [periplasm]
   Genes: phoE or ompF or ompN or ompC

117. Galactitol transport via diffusion (extracellular to periplasm)
   Galactitol [extracellular space] <=> Galactitol [periplasm]
   Genes: phoE or ompF or ompN or ompC

118. D-galacturonate transport via diffusion (extracellular to periplasm)
   D-Galacturonate [extracellular space] <=> D-Galacturonate [periplasm]
   Genes: phoE or ompF or ompN or ompC

119. D-galactose transport via diffusion (extracellular to periplasm)
   D-Galactose [extracellular space] <=> D-Galactose [periplasm]
   Genes: phoE or ompF or ompN or ompC

120. D-glucosamine 6-phosphate transport via diffusion (extracellular to periplasm)
   D-Glucosamine 6-phosphate [extracellular space] <=> D-Glucosamine 6-phosphate [periplasm]
   Genes: phoE or ompF or ompN or ompC

121. D-glucosamine transport via diffusion (extracellular to periplasm)
   D-Glucosamine [extracellular space] <=> D-Glucosamine [periplasm]
   Genes: phoE or ompF or ompN or ompC

122. Gamma-butyrobetaine transport via diffusion (extracellular to periplasm)
   Gamma-butyrobetaine [extracellular space] <=> Gamma-butyrobetaine [periplasm]
   Genes: phoE or ompF or ompN or ompC

123. GDP transport via diffusion (extracellular to periplasm)
   GDP [extracellular space] <=> GDP [periplasm]
   Genes: ompN or ompC or ompF or phoE

124. D-gluconate transport via diffusion (extracellular to periplasm)
   D-Gluconate [extracellular space] <=> D-Gluconate [periplasm]
   Genes: phoE or ompF or ompN or ompC

125. D-glucarate transport via diffusion (extracellular to periplasm)
   D-Glucarate [extracellular space] <=> D-Glucarate [periplasm]
   Genes: phoE or ompF or ompN or ompC

126. D-glucuronate 1-phosphate transport via diffusion (extracellular to periplasm)
   D-Glucuronate 1-phosphate [extracellular space] <=> D-Glucuronate 1-phosphate [periplasm]
   Genes: phoE or ompF or ompN or ompC

127. D-glucuronat transport via diffusion (extracellular to periplasm)
   D-Glucuronate [extracellular space] <=> D-Glucuronate [periplasm]
   Genes: phoE or ompF or ompN or ompC

128. Glucose transport via diffusion (extracellular to periplasm)
   D-Glucose [extracellular space] <=> D-Glucose [periplasm]
   Genes: phoE or ompF or ompN or ompC

129. L-glutamine transport via diffusion (extracellular to periplasm)
   L-Glutamine [extracellular space] <=> L-Glutamine [periplasm]
   Genes: phoE or ompF or ompN or ompC

130. L-glutamate transport via diffusion (extracellular to periplasm)
   L-Glutamate [extracellular space] <=> L-Glutamate [periplasm]
   Genes: phoE or ompF or ompN or ompC

131. Glyceraldehyde transport via diffusion (extracellular to periplasm)
   D-Glyceraldehyde [extracellular space] <=> D-Glyceraldehyde [periplasm]
   Genes: phoE or ompF or ompN or ompC

132. Glycine betaine transport via diffusion (extracellular to periplasm)
   Glycine betaine [extracellular space] <=> Glycine betaine [periplasm]
   Genes: phoE or ompF or ompN or ompC

133. Glycerol-2-phosphate transport via diffusion (extracellular to periplasm)
   Glycerol 2-phosphate [extracellular space] <=> Glycerol 2-phosphate [periplasm]
   Genes: ompC or phoE or ompF or ompN